One subsystem of SRR9219993.asm1 (Gibbons-Lab/2021_microbiome_course_data), a genome-scale metabolic model of an organism or community that the file does not name: 20 reactions and 20 genes.
The model file names no subsystems; reactions are grouped by the subsystem or pathway that their identifiers have in BiGG, VMH, KEGG or MetaCyc, so a group may be only a fragment of its pathway.

1. Tetrahydrodipicolinate acetyltransferase, EC 2.3.1.-, 2.3.1.89
   Acetyl-CoA + H2O + 2,3,4,5-Tetrahydrodipicolinate ⇌ N Acetyl L 2 amino 6 oxopimelate + Coenzyme A  (cytosol)
   Genes: k141_557_34
   Rhea 13085, 13086; KEGG R04364; MetaNetX MNXR95864

2. Acetyl L L diaminopimelate aminotransferase
   N Acetyl L 2 amino 6 oxopimelate + L-Glutamate → N6 Acetyl LL 2 6 diaminopimelate + 2-Oxoglutarate  (cytosol)
   Genes: k141_1315_44
   MetaNetX MNXR95903

3. N6 acetyl LL 2 6 diaminoheptanedioate amidohydrolase
   N6 Acetyl LL 2 6 diaminopimelate + H2O ⇌ LL-2,6-Diaminoheptanedioate + Acetate  (cytosol)
   Genes: k141_271_92
   MetaNetX MNXR95477

4. Histidinol phosphate transaminase, EC 2.6.1.9
   L-Glutamate + 3-(Imidazol-4-yl)-2-oxopropyl phosphate ⇌ 2-Oxoglutarate + L-Histidinol phosphate  (cytosol)
   Genes: k141_424_10
   Rhea 23744, 23745; KEGG R03243; MetaNetX MNXR95852

5. Ornithine transaminase, EC 2.6.1.13
   2-Oxoglutarate + L Ornithine → L-Glutamate 5-semialdehyde + L-Glutamate  (cytosol)
   Genes: k141_2143_5
   Rhea 25160, 25161; KEGG R00667; MetaNetX MNXR102220

6. Gamma glutamyltransferase, EC 3.4.19.13
   Reduced glutathione + H2O ⇌ Cys Gly + L-Glutamate  (extracellular space)
   Genes: k141_1835_108
   Rhea 28807, 28808; KEGG R00494; MetaNetX MNXR100136

7. 3 hydroxyisobutyrate dehydrogenase
   3-Hydroxy-2-methylpropanoate + Nicotinamide adenine dinucleotide → 2-Methyl-3-oxopropanoate + H+ + Nicotinamide adenine dinucleotide - reduced  (cytosol)
   Genes: k141_1107_20 or k141_1997_11
   MetaNetX MNXR100632

8. Imidazole glycerol 3 phosphate synthase, EC 2.4.2.-, 4.1.3.-
   L-Glutamine + 5-[(5-phospho-1-deoxyribulos-1-ylamino)methylideneamino]-1-(5-phosphoribosyl)imidazole-4-carboxamide → 5-Amino-1-(5-Phospho-D-ribosyl)imidazole-4-carboxamide + D-erythro-1-(Imidazol-4-yl)glycerol 3-phosphate + L-Glutamate + H+  (cytosol)
   Genes: k141_424_14 or (k141_424_12 and k141_424_14)
   Rhea 24793, 24794; KEGG R04558; MetaNetX MNXR100811

9. Imidazoleglycerol phosphate dehydratase, EC 4.2.1.19
   D-erythro-1-(Imidazol-4-yl)glycerol 3-phosphate → H2O + 3-(Imidazol-4-yl)-2-oxopropyl phosphate  (cytosol)
   Genes: k141_424_11
   Rhea 11040, 11041; KEGG R03457; MetaNetX MNXR100813

10. Imidazolonepropionase, EC 3.5.2.7
   4-Imidazolone-5-propanoate + H2O → N-Formimidoyl-L-glutamate  (cytosol)
   Genes: k141_1315_156
   Rhea 23660, 23661; KEGG R02288; MetaNetX MNXR100896

11. L methionine S oxide reductase  trdrd, EC 1.8.4.13, 1.8.4.14
   L Methionine S oxide + Reduced thioredoxin → H2O + L-Methionine + Oxidized thioredoxin  (cytosol)
   Genes: k141_532_90
   KEGG R02025; MetaNetX MNXR101484

12. L methionine R oxide  H2O2
   Hydrogen peroxide + L-Methionine → H2O + L methionine R oxide  (cytosol)
   Genes: k141_2916_163
   MetaNetX MNXR101486

13. L methionine R oxide reductase  trdrd
   L methionine R oxide + Reduced thioredoxin → H2O + L-Methionine + Oxidized thioredoxin  (cytosol)
   Genes: k141_2916_163
   MetaNetX MNXR101485

14. Methylmalonate semialdehyde dehydrogenase  acylating
   Coenzyme A + S Methylmalonate semialdehyde + Nicotinamide adenine dinucleotide → CO2 + Nicotinamide adenine dinucleotide - reduced + Propanoyl-CoA  (cytosol)
   Genes: k141_1249_1
   MetaNetX MNXR101667

15. Ornithine carbamoyltransferase, EC 2.1.3.3
   Carbamoyl phosphate + L Ornithine ⇌ L-Citrulline + H+ + Phosphate  (cytosol)
   Genes: k141_532_118
   Rhea 19513, 19514; KEGG R01398; MetaNetX MNXR102137

16. Phosphoribosyl AMP cyclohydrolase, EC 3.5.4.19
   H2O + 1-(5-Phosphoribosyl)-AMP → 1-(5-Phosphoribosyl)-5-[(5-phosphoribosylamino)methylideneamino]imidazole-4-carboxamide  (cytosol)
   Genes: k141_1466_1 or k141_424_15
   Rhea 20049, 20050; KEGG R04037; MetaNetX MNXR103154

17. Sulfinoalanine decarboxylase, EC 4.1.1.15, 4.1.1.29
   L-Cysteate + H+ → CO2 + Taurine  (cytosol)
   Rhea 25221, 25222; KEGG R01682; MetaNetX MNXR101032

18. O succinylhomoserine lyase  methanethiol, EC 4.2.99.9
   Methanethiol + O-Succinyl-L-homoserine → H+ + L-Methionine + Succinate  (cytosol)
   Genes: k141_1997_73
   MetaNetX MNXR104383

19. Tryptophanase  L cysteine, EC 4.4.1.1, 4.4.1.28, 4.4.1.8
   L-Cysteine + H2O → Hydrogen sulfide + Ammonium + Pyruvate  (cytosol)
   Genes: k141_1997_73
   Rhea 24931, 24932; KEGG R00782; MetaNetX MNXR96994

20. 2 keto 4 methylthiobutyrate transamination
   2-keto-4-methylthiobutyrate + L-Aspartate → L-Methionine + Oxaloacetate  (cytosol)
   Genes: k141_487_14
   MetaNetX MNXR105129

Subsystem: Amino acids and related molecules